One subsystem of EhepatopenaeiTH1 (maureencarey/paradigm), a genome-scale metabolic model of an organism or community that the file does not name: 1 reaction.
The model file names no subsystems; reactions are grouped by the subsystem or pathway that their identifiers have in BiGG, VMH, KEGG or MetaCyc, so a group may be only a fragment of its pathway.

Boundary reactions, cytosol, leaves the system: biomass.

Subsystem: Intracellular demand